iCre1355_auto (FarukEfe/McMasterU-iGEM-2025-Modelling): Butanoate metabolism
Organism: Chlamydomonas reinhardtii
19 reactions and 12 genes.

reaction | equation | compartment | EC | gene rule | PMID
HBCHLR: (3R)-3-Hydroxybutanoyl-CoA hydro-lyase | (R)-3-Hydroxybutanoyl-CoA <-> Crotonoyl-CoA + H2O | cytosol | 4.2.1.55 | Cre02.g091850.t1.2 | -
BCOR: butanoyl-CoA:(acceptor) 2,3-oxidoreductase | Butanoyl-CoA + NAD+ <-> Crotonoyl-CoA + NADH + H+ | cytosol | - | Cre06.g296400.t1.2 | -
HBCHL: 3-Hydroxybutanoyl-CoA hydro-lyase | (S)-3-Hydroxybutanoyl-CoA <-> Crotonoyl-CoA + H2O | cytosol | - | Cre16.g695050.t1.2 or Cre02.g091850.t1.2 | -
HBNOm: 3-Hydroxybutanoate:NAD+ oxidoreductase, mitochondria | (R)-3-Hydroxybutanoate + NAD+ <-> Acetoacetate + NADH + H+ | mitochondria | - | Cre07.g352450.t1.2 | -
HBNOx: 3-Hydroxybutanoate:NAD+ oxidoreductase, glyoxysome | (R)-3-Hydroxybutanoate + NAD+ <-> Acetoacetate + NADH + H+ | glyoxysome | 1.1.1.30 | Cre07.g352450.t1.2 | -
APLh: 2-Acetolactate pyruvate-lyase (carboxylating), chloroplast | 2-(alpha-Hydroxyethyl)thiamine diphosphate + Pyruvate -> (S)-2-Acetolactate + Thiamine diphosphate | chloroplast | 2.2.1.6 | Cre01.g055453.t1.1 and Cre09.g386758.t1.1 | -
APLm: 2-Acetolactate pyruvate-lyase (carboxylating), mitochondria | 2-(alpha-Hydroxyethyl)thiamine diphosphate + Pyruvate -> (S)-2-Acetolactate + Thiamine diphosphate | mitochondria | 2.2.1.6 | Cre01.g055453.t1.1 and Cre09.g386758.t1.1 | -
BNOR: butanal:NAD+ oxidoreductase (CoA-acylating) | Butanal + CoA + NAD+ -> Butanoyl-CoA + NADH + H+ | cytosol | - | Cre17.g746997.t1.1 | -
BCACT: butanoyl-CoA:acetate CoA transferase | Butanoyl-CoA + Acetate <-> Butyrate (n-C4:0) + Acetyl-CoA | cytosol | - | - | -
BNORh: butanal:NAD+ oxidoreductase (CoA-acylating), chloroplast | Butanal + CoA + NAD+ -> Butanoyl-CoA + NADH + H+ | chloroplast | 1.2.1.10, 1.2.1.57, 1.2.1.87 | Cre17.g746997.t1.1 | -
BTS: butanol synthase | Butanal + NADH + H+ -> 1-Butanol + NAD+ | cytosol | 1.1.1, 1.1.1.- | Cre09.g398252.t1.1 | -
BTS_nadph: butanol synthase (NADPH) | Butanal + NADPH + H+ -> 1-Butanol + NADP+ | cytosol | 1.1.1, 1.1.1.-, 1.1.1.1 | Cre09.g398252.t1.1 | -
SSNOh: succinate-semialdehyde:NAD+ oxidoreductase, chloroplast | Succinic semialdehyde + NAD+ + H2O -> Succinate + NADH + 2 H+ | chloroplast | 1.2.1.16, 1.2.1.24 | Cre08.g381702.t1.1 | -
SSNOm: succinate-semialdehyde:NAD+ oxidoreductase, mitochondria | Succinic semialdehyde + NAD+ + H2O -> Succinate + NADH + 2 H+ | mitochondria | - | Cre08.g381702.t1.1 | -
HBCHLm: 3-Hydroxybutanoyl-CoA hydro-lyase, mitochondria | (S)-3-Hydroxybutanoyl-CoA <-> Crotonoyl-CoA + H2O | mitochondria | - | Cre10.g463150.t1.1 or Cre16.g695050.t1.2 or Cre03.g190850.t1.2 | -
HBCO_nadp: 3-Hydroxybutanoyl-CoA:NADP+ oxidoreductase | Acetoacetyl-CoA + NADPH + H+ <-> (S)-3-Hydroxybutanoyl-CoA + NADP+ | cytosol | 1.1.1.157, 1.1.1.35 | Cre12.g534350.t1.2 | -
HBCO: 3-Hydroxybutanoyl-CoA:NAD+ oxidoreductase | (S)-3-Hydroxybutanoyl-CoA + NAD+ -> Acetoacetyl-CoA + NADH + H+ | cytosol | - | Cre16.g695050.t1.2 | -
HBCO_nadp_m: 3-Hydroxybutanoyl-CoA:NADP+ oxidoreductase, mitochondria | Acetoacetyl-CoA + NADPH + H+ <-> (S)-3-Hydroxybutanoyl-CoA + NADP+ | mitochondria | 1.1.1.157, 1.1.1.35 | Cre12.g534350.t1.2 | -
HBCOm: 3-Hydroxybutanoyl-CoA:NAD+ oxidoreductase, mitochondria | (S)-3-Hydroxybutanoyl-CoA + NAD+ -> Acetoacetyl-CoA + NADH + H+ | mitochondria | - | Cre16.g695050.t1.2 or Cre03.g190850.t1.2 | -